Reactions with no subsystem in an organism or community that the file does not name (part 3 of 3)
Subsystem of Draft_meliloti_refined_model (diCenzo-GC/Tn-Core), a genome-scale metabolic model of an organism or community that the file does not name. It holds 454 reactions and 343 genes.

reaction | equation | compartment | EC | gene rule | PMID
rxn05386_c0: 5-methyl-3-hydroxy-hexanoyl-ACP hydro-lyase | 5-methyl-3-hydroxy-hexanoyl-ACP -> H2O + 5-methyl-trans-hex-2-enoyl-ACP | cytosol | 4.2.1.0 | unknown gene | -
rxn05387_c0: 5-methyl-trans-hex-2-enoyl-ACP:NADP+ oxidoreductase (A-specific) | H+ + NADPH + 5-methyl-trans-hex-2-enoyl-ACP -> NADP + 5-methyl-hexanoyl-ACP | cytosol | 1.3.1.0 | smb20493 | -
rxn05439_c0: 5-methyl-trans-hex-2-enoyl-ACP:NAD+ oxidoreductase (A-specific) | H+ + NADH + 5-methyl-trans-hex-2-enoyl-ACP -> NAD + 5-methyl-hexanoyl-ACP | cytosol | 1.3.1.0 | smc00326 or smc00005 | -
rxn05410_c0: 4-methyl-3-oxo-pentanoyl-ACP:NADP+ oxidoreductase | H+ + NADPH + 4-methyl-3-oxo-pentanoyl-ACP <-> NADP + 4-methyl-3-hydroxy-pentanoyl-ACP | cytosol | 1.1.1.0 | sma0854 or smc00572 or smc04391 or smc01157 or sma0959 or sma1398 or sma1367 | -
rxn05360_c0: 4-methyl-3-oxo-hexanoyl-ACP:NADP+ oxidoreductase | H+ + NADPH + 4-methyl-3-oxo-hexanoyl-ACP <-> NADP + 4-methyl-3-hydroxy-hexanoyl-ACP | cytosol | 1.1.1.0 | smc00572 | -
rxn05361_c0: 4-methyl-3-hydroxy-hexanoyl-ACP hydro-lyase | 4-methyl-3-hydroxy-hexanoyl-ACP -> H2O + 4-methyl-trans-hex-2-enoyl-ACP | cytosol | 4.2.1.0 | unknown gene | -
rxn05362_c0: 4-methyl-trans-hex-2-enoyl-ACP:NADP+ oxidoreductase (A-specific) | H+ + NADPH + 4-methyl-trans-hex-2-enoyl-ACP -> NADP + 4-methyl-hexanoyl-ACP | cytosol | 1.3.1.0 | smb20493 | -
rxn05433_c0: 4-methyl-trans-hex-2-enoyl-ACP:NAD+ oxidoreductase (A-specific) | H+ + NADH + 4-methyl-trans-hex-2-enoyl-ACP -> NAD + 4-methyl-hexanoyl-ACP | cytosol | 1.3.1.0 | smc00005 or smc00326 | -
rxn13783_c0: DNA replication | -> DNA replication | cytosol | - | smc01567 and smc02496 and smc01233 and smc01167 and smc00024 and smc01761 and unknown gene and smc02069 and smb20912 and smc01018 and smc02802 and smc02070 and unknown gene and smc00415 and smc02905 and smc01231 and unknown gene and smc01364 and smc02782 and smc01375 and smc01190 and smc01461 and smc01878 | -
rxn03046_c0: ATP:guanidinoethyyl-methyl-phosphate phosphotransferase | ATP + Guanidinoethyl methyl phosphate <-> H+ + ADP + N'-Phosphoguanidinoethyl methyl phosphate | cytosol | 2.7.3.7 | smc00618 | -
rxn09240_c0: Sulfate adenyltransferase | ATP + H2O + GTP + Sulfate <-> PPi + H+ + Phosphate + GDP + APS | cytosol | - | (smc00091) and (smc00090) | -
rxn05256_c0: AMP sulfite thioredoxin disulfide oxidoreductaseadenosine 5 phosphosulfate forming | APS + trdrd -> H+ + AMP + Sulfite + trdox | cytosol | 1.8.4.10 | smc00092 and smc00092 | -
rxn07438_c0: peptide-methionine:thioredoxin-disulfide S-oxidoreductase | H2O + trdox + Peptide-L-methionine <-> trdrd + Peptide-L-methionine (R)-S-oxide | cytosol | 1.8.4.12 | smc01724 or sma1894 or smc00117 | -
rxn05733_c0: O3 acetyl L serine thiosulfate 2 amino 2 carboxyethyltransferase reducing L cysteine forming | O-Acetyl-L-serine + H2S2O3 + trdrd -> H+ + L-Cysteine + Acetate + Sulfite + trdox | cytosol | 2.5.1.47, 2.5.1.49 | smc00421 | -
rxn02898_c0: O-Succinylbenzoyl-CoA 1,4-dihydroxy-2-naphthoate-lyase | Succinylbenzoyl-CoA -> CoA + 1-4-Dihydroxy-2-naphthoate | cytosol | 4.1.3.36 | smb21125 | -
rxn00771_c0: ATP:D-ribose-5-phosphate 1-phosphotransferase | H+ + ATP + ribose-5-phosphate <-> ADP + Ribose 1,5-bisphosphate | cytosol | 2.7.1.18 | smc02736 | -
rxn06208_c0: N-Acyl-D-glucosamine 2-epimerase | N-Acyl-D-glucosamine <-> N-Acyl-D-mannosamine | cytosol | 5.1.3.8 | sma1652 | -
rxn06488_c0: Deoxylimonate A-ring-lactonohydrolase | H2O + Deoxylimonate <-> H+ + Deoxylimononic acid D-ring-lactone | cytosol | 3.1.1.46 | smc02818 | -
rxn03506_c0: Methylenediurea aminohydrolase | H2O + Methylenediurea <-> NH3 + N-(Carboxyaminomethyl)urea | cytosol | 3.5.3.21 | smb21283 | -
rxn03507_c0: N-(Carboxyaminomethyl)urea aminohydrolase | 2 H+ + N-(Carboxyaminomethyl)urea <-> CO2 + N-(Aminomethyl)urea | cytosol | 3.5.3.21 | smb21283 | -
rxn10126_c0: succinate dehyrdogenase | Ubiquinone-8 + FADH2 -> H+ + Ubiquinol-8 + FAD | cytosol | - | ((smc02465) and smc02466) or smc02463 or smc02464 | -
rxn03463_c0: rxn03463 | CMP-N-acetylneuraminate + GT1a <-> H+ + CMP + GQ1 | cytosol | 2.4.99.8 | smc03884 | -
rxn05814_c0: ATP:nucleoside-phosphate phosphotransferase | ATP + Nucleoside phosphate <-> ADP + NDP | cytosol | 2.7.4.4 | smb21170 or smc00577 | -
rxn03015_c0: thiomorpholine-3-carboxylate:NADP+ 5,6-oxidoreductase | NADP + Thiomorpholine 3-carboxylate <-> H+ + NADPH + 3,4-Dehydrothiomorpholine-3-carboxylate | cytosol | 1.5.1.25 | smb20573 | -
rxn03014_c0: thiomorpholine-3-carboxylate:NAD+ 5,6-oxidoreductase | NAD + Thiomorpholine 3-carboxylate <-> H+ + NADH + 3,4-Dehydrothiomorpholine-3-carboxylate | cytosol | 1.5.1.25 | smb20573 | -
rxn02951_c0: NADH:4-nitroquinoline-N-oxide oxidoreductase | 2 H+ + 2 NADH + 4-Nitroquinoline 1-oxide <-> H2O + 2 NAD + 4-Hydroxyaminoquinoline N-oxide | cytosol | 1.7.1.9 | sma1182 | -
rxn02952_c0: NADPH:4-nitroquinoline-N-oxide oxidoreductase | 2 H+ + 2 NADPH + 4-Nitroquinoline 1-oxide <-> H2O + 2 NADP + 4-Hydroxyaminoquinoline N-oxide | cytosol | 1.7.1.9 | sma1182 | -
rxn05293_c0: 2C methyl D erythritol 2 4 cyclodiphosphate dehydratase | H+ + NADH + 2-C-methyl-D-erythritol2-4-cyclodiphosphate -> H2O + NAD + 1-Hydroxy-2-methyl-2-butenyl 4-diphosphate | cytosol | - | smc03888 | -
rxn03185_c0: rxn03185 | CMP-N-acetylneuraminate + GD1a <-> H+ + CMP + GT1b | cytosol | 2.4.99.8 | smc03884 | -
rxn02687_c0: rxn02687 | NAD + (R)-Mandelate <-> H+ + NADH + Benzoylformate | cytosol | 1.1.1.379, 1.2.1.- | smc04410 | -
rxn05432_c0: 14-methyl-trans-pentadec-2-enoyl-ACP:NADP+ oxidoreductase (A-specific) | H+ + NADPH + 14-methyl-trans-pentadec-2-enoyl-ACP -> NADP + 14-methyl-pentadecanoyl-ACP | cytosol | 1.3.1.0 | smb20493 | -
rxn02703_c0: ATP sedoheptulose 1 phosphotransferase | ATP + Volemulose <-> ADP + Sedoheptulose 1-phosphate | cytosol | 2.7.1.3 | smc02567 | -
rxn08521_c0: reduced riboflavin NAD plus oxidoreductase | 2 H+ + NADH + Riboflavin <-> NAD + Reduced riboflavin | cytosol | 1.5.1.30, 1.5.1.41 | smc03059 or smc02604 | -
rxn06194_c0: Protein glutamine amidohydrolase | H2O + Protein glutamine <-> NH3 + Protein glutamate | cytosol | 3.5.1.44 | smc00969 | -
rxn05424_c0: 10-methyl-trans-undec-2-enoyl-ACP:NADP+ oxidoreductase (A-specific) | H+ + NADPH + 10-methyl-trans-undec-2-enoyl-ACP -> NADP + 10-methyl-undecanoyl-ACP | cytosol | 1.3.1.0 | smb20493 | -
rxn10060_c0: NAD kinase (dTTP) | NAD + TTP <-> H+ + NADP + dTDP | cytosol | 2.7.1.23 | smc01331 | -
rxn12638_c0: methionyl aminopeptidase | H2O + gly-pro-L -> Glycine + L-Proline | cytosol | - | (smb21002 or smc00298) or smc00585 or smc02370 or smc02825 | -
rxn05248_c0: FACOAL150(anteiso) | ATP + CoA + fa4 -> PPi + AMP + fa4coa | cytosol | 6.2.1.3 | smc00592 or smb20650 or sma0150 or smc02162 | -
rxn05420_c0: 8-methyl-trans-non-2-enoyl-ACP:NADP+ oxidoreductase (A-specific) | H+ + NADPH + 8-methyl-trans-non-2-enoyl-ACP -> NADP + 8-methyl-nonanoyl-ACP | cytosol | 1.3.1.0 | smb20493 | -
rxn11545_c0: Precorrin 3A + Oxygen <=> Precorrin 3B | H+ + 0.5 O2 + Precorrin 3A <-> Precorrin 3B | cytosol | - | smc03193 | -
rxn08792_c0: lactate oxidation | Ubiquinone-8 + L-Lactate -> Pyruvate + Ubiquinol-8 | cytosol | 1.1.2.3 | smb20858 or smb20850 or smc01712 or sma0404 or smc01740 | -
rxn01804_c0: Citramalyl-CoA hydro-lyase | Citramalyl-CoA <-> H2O + Itaconyl-CoA | cytosol | 4.2.1.56 | smc00884 | -
rxn05416_c0: 6-methyl-trans-hept-2-enoyl-ACP:NADP+ oxidoreductase (A-specific) | H+ + NADPH + 6-methyl-trans-hept-2-enoyl-ACP -> NADP + 6-methyl-heptanoyl-ACP | cytosol | 1.3.1.0 | smb20493 | -
rxn03848_c0: Biuret amidohydrolase | H+ + H2O + Biuret <-> CO2 + NH3 + Urea | cytosol | 3.5.1.84 | smc01101 or smc01262 | -
rxn00798_c0: D ribose aldose ketose isomerase | D-Ribose <-> D-Ribulose | cytosol | 5.3.1.20 | smc02767 | -
rxn05229_c0: NCAIR synthetase and NCAIR mutase | ATP + H2CO3 + AIR -> H+ + ADP + Phosphate + 5'-Phosphoribosyl-4-carboxy-5-aminoimidazole | cytosol | - | smc04001 and smc04002 | -
rxn05450_c0: 14-methyl-trans-pentadec-2-enoyl-ACP:NAD+ oxidoreductase (A-specific) | H+ + NADH + 14-methyl-trans-pentadec-2-enoyl-ACP -> NAD + 14-methyl-pentadecanoyl-ACP | cytosol | 1.3.1.0 | smc00326 or smc00005 | -
rxn09997_c0: 4-amino-5-hydroxymethyl-2-methylpyrimidine synthetase | H2O + AIR <-> H+ + Phosphate + 0.5 O2 + Glycolaldehyde + Toxopyrimidine | cytosol | - | smb20615 | -
rxn03406_c0: Undecaprenyl-diphospho-N-acetylmuramoyl-(N-acetylglucosamine)- | ATP + NH3 + Undecaprenyl-diphospho-N-acetylmuramoyl-(N-acetylglucosamine)-L-alanyl-D-glutamyl-L-lysyl-D-alanyl-D-alanine -> H+ + ADP + Phosphate + Undecaprenyl-diphospho-N-acetylmuramoyl-(N-acetylglucosamine)-L-alanyl-D-glutaminyl-L-lysyl-D-alanyl-D-alanine | cytosol | 6.3.1.2 | smc00948 or smc02613 | -
rxn00609_c0: myo Inositol 1 phosphate synthase | Inositol 1-phosphate <-> D-glucose-6-phosphate | cytosol | - | smb20249 | -
rxn00558_c0: D glucose 6 phosphate aldose ketose isomerase | D-glucose-6-phosphate <-> D-fructose-6-phosphate | cytosol | 5.3.1.9 | smc02163 | -
rxn04043_c0: ADP:D-fructose-6-phosphate 1-phosphotransferase | ADP + D-fructose-6-phosphate <-> 2 H+ + AMP + D-fructose-1,6-bisphosphate | cytosol | 2.7.1.146 | smc01103 | -
rxn00551_c0: diphosphate D fructose 6 phosphate 1 phosphotransferase | PPi + D-fructose-6-phosphate <-> H+ + Phosphate + D-fructose-1,6-bisphosphate | cytosol | 2.7.1.90 | smc01852 | -
rxn00547_c0: ATP:D-fructose 6-phosphotransferase | ATP + D-Fructose <-> H+ + ADP + D-fructose-6-phosphate | cytosol | 2.7.1.1, 2.7.1.4 | smc02164 | -
rxn00559_c0: D mannose 6 phosphate aldose ketose isomerase | D-mannose-6-phosphate <-> D-fructose-6-phosphate | cytosol | 5.3.1.8 | smc04463 | -
rxn00550_c0: beta D fructose 2 6 bisphosphate 2 phosphohydrolase | H2O + D-Fructose 2,6-bisphosphate <-> 2 H+ + Phosphate + D-fructose-6-phosphate | cytosol | 3.1.3.46 | smc04018 | -
rxn05448_c0: 10-methyl-trans-undec-2-enoyl-ACP:NAD+ oxidoreductase (A-specific) | H+ + NADH + 10-methyl-trans-undec-2-enoyl-ACP -> NAD + 10-methyl-undecanoyl-ACP | cytosol | 1.3.1.0 | smc00005 or smc00326 | -
rxn05446_c0: 6-methyl-trans-hept-2-enoyl-ACP:NAD+ oxidoreductase (A-specific) | H+ + NADH + 6-methyl-trans-hept-2-enoyl-ACP -> NAD + 6-methyl-heptanoyl-ACP | cytosol | 1.3.1.0 | smc00005 or smc00326 | -
rxn09562_c0: guanylate kinase (GMP:dATP) | H+ + GMP + dATP <-> GDP + dADP | cytosol | - | smc00577 | -
rxn03282_c0: rxn03282 | NAD + 5beta-Cholestane-3alpha,7alpha,26-triol <-> H+ + NADH + 3alpha,7alpha-Dihydroxy-5beta-cholestan-26-al | cytosol | 1.1.1.1 | sma1296 or smc04270 or smc00680 or smc01582 or smc01816 or smb20388 | -
rxn13784_c0: RNA transcription | -> RNA transcription | cytosol | - | smc01720 and smc01285 and unknown gene and smc01317 and smc02700 and unknown gene and smc02912 and smc03861 and unknown gene and smc02652 and smc01316 and smc01563 and unknown gene | -
rxn02260_c0: rxn02260 | ADP + Phosphate + 3-Hydroxypropanoyl-CoA <-> H+ + ATP + CoA + Hydracrylic acid | cytosol | 3.1.2.4, 6.2.1.- | smb20752 | -
rxn14256_c0: beta-D-mannoside mannohydrolase | H2O + beta-D-Mannoside <-> ROH + D-Mannose | cytosol | 3.2.1.25 | smc04255 | -
rxn09988_c0: alpha-N-arabinofuranosidase | 2 H2O + Arabinan -> 3 L-Arabinose | cytosol | 3.2.1.55 | smb20924 | -
rxn00058_c0: Ferrocytochrome-c:oxygen oxidoreductase | 4 H+ + O2 + 4 Cytochrome c2+ <-> 2 H2O + 4 Cytochrome c3+ | cytosol | 1.7.2.1, 1.9.3.1 | (smc00010) or (smc00013) | -
rxn12013_c0: thiol-containing-reductant:hydroperoxide oxidoreductase | 2 RSH + ROOH <-> H2O + Alcohol + R-S-S-R | cytosol | 1.11.1.15 | smc00072 | -
rxn06328_c0: alpha-L-fucoside fucohydrolase | H2O + alpha-L-Fucoside <-> Alcohol + L-Fucose | cytosol | 3.2.1.51 | smb20924 | -
rxn05735_c0: aldehyde dehydrogenase (aminoacetaldehyde, NAD) | H2O + NAD + Aminoacetaldehyde -> 2 H+ + Glycine + NADH | cytosol | - | sma1844 or smb21301 or sma0796 or smc01588 or sma0220 or smc02689 | -
rxn12643_c0: aminopeptidase | H2O + Ala-Leu -> L-Alanine + L-Leucine | cytosol | 3.4.13.18 | (smb21002 or smc00298) or smc00585 or smc02370 or smc02825 | -
rxn02334_c0: 3',5'-Cyclic-nucleotide 5'-nucleotidohydrolase | H2O + 3',5'-Cyclic nucleotide <-> Nucleoside 5'-phosphate | cytosol | 3.1.4.17 | smc02179 | -
rxn01572_c0: Feruloyl-CoA:quinate O-(hydroxycinnamoyl)transferase | Quinate + Feruloyl-CoA <-> CoA + O-Feruloylquinate | cytosol | 2.3.1.99 | smc00611 | -
rxn05872_c0: Secondary_alcohol:NAD+ oxidoreductase | NAD + Secondary alcohol <-> H+ + NADH + Ketone | cytosol | 1.1.1.1 | smb20388 or sma1296 or smc01582 or smc00680 or smc04270 or smc01816 | -
rxn05251_c0: FACOAL170(anteiso) | ATP + CoA + fa12 -> PPi + AMP + fa12coa | cytosol | 6.2.1.3 | smb20650 or smc00592 or smc02162 or sma0150 | -
rxn12224_c0: 2-octaprenyl-6-methoxyphenol hydroxylase | O2 + 2-Octaprenyl-6-methoxyphenol -> H2O + 2-Octaprenyl-6-methoxy-1,4-benzoquinone | cytosol | - | smc00316 | -
rxn13782_c0: Protein biosynthesis | -> Protein biosynthesis | cytosol | - | smc01100 and smc00919 and smc01298 and smc03173 and smc01152 and smc04434 and smc00365 and smc01318 and smc01350 and smc03990 and smc00323 and smc03863 and smc02551 and smc01352 and smc02080 and smc01121 and smc00855 and smc03172 and smc02101 and smc01297 and smc03772 and smc00704 and smc01308 and smc01320 and smc01307 and smc02804 and smc02940 and smc00908 and smc01353 and smc00526 and smc01192 and unknown gene and smc01283 and smc01292 and smc01303 and smc01756 and smc00366 and smc03881 and smc01803 and smc03859 and smc01290 and smc01299 and smc01319 and smc00565 and unknown gene and smc01306 and smc01313 and smc01369 and smc01314 and smc00363 and smc01309 and smc01804 and smc02064 and smc00485 and smc01010 and smc01293 and smc03770 and smc01305 and smc00364 and smc04003 and smc00568 and smc02073 and smc01296 and smc01310 and smc01302 and smc01304 and smc01286 and (smc04320) and smc00475 and smc01294 and smc01287 and smc01291 and smc00567 and smc01300 and smc01301 and smc01295 and smc00851 | -
rxn00721_c0: ATP:anthranilate N-adenylyltransferase | ATP + Anthranilate <-> PPi + H+ + N-Adenylylanthranilate | cytosol | 2.7.7.55 | smc01124 | -
rxn05463_c0: Octodecanoyl-ACP:NADP+ oxidoreductase (A-specific) | H+ + NADPH + trans-Octodec-2-enoyl-ACP -> NADP + Octodecanoyl-ACP | cytosol | 1.3.1.0 | smb20493 | -
rxn08847_c0: Lysophospholipase L2 (2-acylglycerophosphoglycerol, n-C14:1) | H2O + 2-Acyl-sn-glycero-3-phosphoglycerol tetradec-7-enoyl -> H+ + Glycerophosphoglycerol + tetradecenoate | cytosol | 3.1.1.5 | smc02818 or smc04041 | -
rxn05557_c0: iron (III) dicitrate transport via ABC system | ATP [cytosol] + H2O [cytosol] + 2 Citrate [extracellular space] + fe3 [extracellular space] -> H+ [cytosol] + ADP [cytosol] + Phosphate [cytosol] + 2 Citrate [cytosol] + fe3 [cytosol] | several | - | smb21430 | -
rxn00973_c0: citrate hydroxymutase | Citrate <-> Isocitrate | cytosol | 4.2.1.3 | unknown genes and smc03846 and unknown genes | -
rxn05412_c0: 4-methyl-trans-pent-2-enoyl-ACP:NADP+ oxidoreductase (A-specific) | H+ + NADPH + 4-methyl-trans-pent-2-enoyl-ACP -> NADP + 4-methyl-pentanoyl-ACP | cytosol | 1.3.1.0 | smb20493 | -
rxn05428_c0: 12-methyl-trans-tridec-2-enoyl-ACP:NADP+ oxidoreductase (A-specific) | H+ + NADPH + 12-methyl-trans-tridec-2-enoyl-ACP -> NADP + 12-methyl-tridecanoyl-ACP | cytosol | 1.3.1.0 | smb20493 | -
rxn00137_c0: Adenosine 3 5 bisphosphate 3 phosphohydrolase | H2O + Adenosine 3-5-bisphosphate -> Phosphate + AMP | cytosol | 3.1.3.7 | smc01952 | -
rxn02737_c0: UDPglucosamine 4-epimerase | UDP-glucosamine <-> UDP-galactosamine | cytosol | 5.1.3.16 | smb21060 or smb20942 or sma0715 or smb20459 or smb21228 or smc03963 or smc01324 or smc04145 or smc02252 | -
rxn01103_c0: 3-Phospho-D-glyceroyl phosphate phosphohydrolase | H2O + 1,3-Bisphospho-D-glycerate -> H+ + Phosphate + 3-Phosphoglycerate | cytosol | 3.6.1.7 | smb20590 | -
rxn03816_c0: dTDP 4 oxo 2 6 dideoxy D glucose 5 epimerase | dTDP-4-oxo-2,6-dideoxy-alpha-D-glucose <-> dTDP-4-oxo-2,6-dideoxy-L-glucose | cytosol | 5.1.3.- | smc02640 | -
rxn02187_c0: 2-Acetolactate methylmutase | ALCTT <-> 2-Oxo-3-hydroxyisovalerate | cytosol | 5.4.99.3 | smc04346 | -
rxn01754_c0: ATP:erythritol 4-phosphotransferase | ATP + Phycite <-> ADP + D-Erythritol 4-phosphate | cytosol | 2.7.1.27 | smb21009 | -
rxn02614_c0: UDPglucose:gibberellin 2-O-beta-D-glucosyltransferase | UDP-glucose + Gibberellin <-> UDP + Gibberellin 2-O-beta-D-glucoside | cytosol | 2.4.1.176 | smb21454 | -
rxn04132_c0: rxn04132 | H2O + 5-Hydroxyisourate -> H+ + CO2 + (R)-Allantoin | cytosol | - | unknown gene | -
rxn03990_c0: nitric oxide, NAD(P)H2:oxygen oxidoreductase | NADH + 2 O2 + 2 NO <-> H+ + NAD + 2 Nitrate | cytosol | 1.14.12.17 | sma1191 | -
rxn03991_c0: nitric oxide, NADPH2:oxygen oxidoreductase | NADPH + 2 O2 + 2 NO <-> H+ + NADP + 2 Nitrate | cytosol | 1.14.12.17 | sma1191 | -
rxn03378_c0: Se-Adenosylselenohomocysteine hydrolase | H2O + Se-Adenosylselenohomocysteine <-> Adenosine + Selenohomocysteine | cytosol | 3.3.1.1 | sma1724 | -
rxn08840_c0: Lysophospholipase L2 (2-acylglycerophosphoethanolamine, n-C14:1) | H2O + 2-Acyl-sn-glycero-3-phosphoethanolamine tetradec-7-enoyl -> H+ + Glycerophosphoethanolamine + tetradecenoate | cytosol | 3.1.1.5 | smc02818 or smc04041 | -
rxn06577_c0: NAD+:peptide-diphthamide N-(ADP-D-ribosyl)transferase | NAD + Diphthamide <-> H+ + Nicotinamide + EF-2 N-(ADP-D-ribosyl)diphthamide | cytosol | 2.4.2.36 | smc04122 | -
rxn04032_c0: cyclic-imide amidohydrolase (decyclicizing) | H2O + Maleimide <-> H+ + Maleamate | cytosol | 3.5.2.16 | smc01821 | -
rxn00427_c0: methanol hydrogen peroxide oxidoreductase | H2O2 + Methanol <-> 2 H2O + Formaldehyde | cytosol | 1.11.1.21, 1.11.1.6, 1.11.1.7 | (sma2379 or smc00819 or smb20007) or sma2379 | -
rxn03618_c0: formaldehyde:NAD+ oxidoreductase (mycothiol-formylating) | NAD + Formaldehyde + Mycothiol <-> H+ + NADH + S-Formylmycothiol | cytosol | 1.2.1.-, 1.2.1.66 | smc04410 | -
rxn00905_c0: 2 dehydropantoate formaldehyde lyase 3 methyl 2 oxobutanoate forming | 2-Dehydropantoate <-> 3-Methyl-2-oxobutanoate + Formaldehyde | cytosol | 2.1.2.11, 4.1.2.12 | smc04088 | -
rxn06197_c0: ATP:protein-L-histidine N(pi)-phosphotransferase | ATP + Protein histidine <-> H+ + ADP + Protein N-pros-phosphohistidine | cytosol | 2.7.13.1 | smb21184 | -
rxn05247_c0: FACOAL140(ISO) | ATP + CoA + fa1 -> PPi + AMP + fa1coa | cytosol | 6.2.1.3 | smc00592 or smb20650 or smc02162 or sma0150 | -
rxn06193_c0: Protein arginine iminohydrolase | H2O + L-Arginyl-protein <-> NH3 + Protein L-citrulline | cytosol | 3.5.3.15 | smb20677 or smb20873 | -
rxn02693_c0: Dimethylallyl-diphosphate:aspulvinone-E dimethylallyltransferase | 2 DMAPP + Aspulvinone E <-> 2 PPi + 2 H+ + Aspulvinone H | cytosol | 2.5.1.35 | smc00988 | -
rxn06750_c0: rxn06750 | CMP-N-acetylneuraminate + GM2 <-> H+ + CMP + GD2 | cytosol | 2.4.99.8 | smc03884 | -
rxn11599_c0: rxn11599 | H+ + Benzylpenicilloic acid <-> H2O + Penicillin G | cytosol | 3.5.2.6 | sma1952 or smc00047 or smb21600 | -
rxn01118_c0: Diisopropyl-fluorophosphate fluorohydrolase | H2O + Isoflurophate <-> 2 H+ + F- + Diisopropyl phosphate | cytosol | 3.1.8.2 | smb21538 | -
rxn05445_c0: 4-methyl-trans-pent-2-enoyl-ACP:NAD+ oxidoreductase (A-specific) | H+ + NADH + 4-methyl-trans-pent-2-enoyl-ACP -> NAD + 4-methyl-pentanoyl-ACP | cytosol | 1.3.1.0 | smc00326 or smc00005 | -
rxn05449_c0: 12-methyl-trans-tridec-2-enoyl-ACP:NAD+ oxidoreductase (A-specific) | H+ + NADH + 12-methyl-trans-tridec-2-enoyl-ACP -> NAD + 12-methyl-tridecanoyl-ACP | cytosol | 1.3.1.0 | smc00326 or smc00005 | -
rxn06870_c0: [Protein]-L-serine epimerase | Protein serine <-> [Protein]-D-serine | cytosol | 5.1.1.16 | smc00483 | -
rxn03236_c0: 4a-hydroxytetrahydrobiopterin hydro-lyase | 4a-Hydroxytetrahydrobiopterin <-> H2O + Dihydrobiopterin | cytosol | 4.2.1.96 | smc03834 | -
rxn05252_c0: FACOAL170(ISO) | ATP + CoA + fa11 -> PPi + AMP + fa11coa | cytosol | 6.2.1.3 | smb20650 or smc00592 or smc02162 or sma0150 | -
rxn02362_c0: cyclic 2,3-diphosphoglycerate synthase | ATP + DPG <-> H+ + ADP + Phosphate + cDPG | cytosol | 4.6.1.- | smc01040 | -
rxn01356_c0: 4-Aminobenzoate carboxy-lyase | ABEE + H+ <-> CO2 + Aniline | cytosol | 4.1.1.24 | smb21414 | -
rxn00731_c0: 2-Aminobenzoate carboxy-lyase | H+ + Anthranilate <-> CO2 + Aniline | cytosol | 4.1.1.24 | smb21414 | -
rxn06728_c0: CMP N acetylneuraminate alpha N acetylneuraminyl 2 3 beta D galactoside alpha 2 8 N acetylneuraminyltransferase | CMP-N-acetylneuraminate + alpha-N-Acetylneuraminyl-2,3-beta-D-galactosyl-R <-> H+ + CMP + alpha-N-Acetylneuraminyl-2,8-alpha-N-acetylneuraminyl-2,3-beta-D- galactosyl-R | cytosol | 2.4.99.8 | smc03884 | -
rxn08808_c0: Lysophospholipase L1 (2-acylglycerophosphoethanolamine, n-C18:0) (periplasm) | H+ + H2O + L-2-Lysophosphatidylethanolamine -> Glycerophosphoethanolamine + ocdca | cytosol | 3.1.1.5 | smc02818 | -
rxn03002_c0: S-Methyl-3-phospho-1-thio-D-glycerate phosphohydrolase | H2O + S-Methyl-3-phospho-1-thio-D-glycerate <-> H+ + Phosphate + S-Methyl-1-thio-D-glycerate | cytosol | 3.1.3.14 | smc00151 or smc00079 | -
rxn02391_c0: Lysolecithin 2,3-acylmutase | 3-Lysolecithin <-> 2-Lysolecithin | cytosol | 5.4.1.1 | smb21081 or smc00637 | -
rxn05249_c0: FACOAL150(ISO) | ATP + CoA + fa3 -> PPi + AMP + fa3coa | cytosol | 6.2.1.3 | smb20650 or smc00592 or sma0150 or smc02162 | -
rxn01241_c0: Dihydrolipoamide:NAD+ oxidoreductase | NAD + Dihydrolipoamide <-> H+ + Lipoamide + NADH | cytosol | 1.8.1.4 | smc02487 or smc01035 | -
rxn06690_c0: UDPgalactose D galactosyl 1 4 beta D glucosyl R beta 1 3 galactosyltransferase | UDP-galactose + D-Galactosyl-1,4-beta-D-glucosyl-R <-> UDP + D-Galactosyl-1,3-beta-D-galactosyl-1,4-beta-D-glucosyl-R | cytosol | 2.4.1.179 | smc02089 | -
rxn08819_c0: Lysophospholipase L2 (2-acylglycerophosphotidate, n-C14:1) | H2O + 2-tetradec-7-enoyl-sn-glycerol 3-phosphate -> 2 H+ + Glycerol-3-phosphate + tetradecenoate | cytosol | 3.1.1.5 | smc02818 or smc04041 | -
rxn00794_c0: Biotin-amide amidohydrolase | H2O + Biotin amide <-> NH3 + BIOT | cytosol | 3.5.1.12 | sma1836 | -
rxn01285_c0: R tartrate carboxy lyase D glycerate forming | H+ + Tartrate -> CO2 + Glycerate | cytosol | 4.1.1.73 | sma1846 and sma1846 | -
rxn05447_c0: 8-methyl-trans-non-2-enoyl-ACP:NAD+ oxidoreductase (A-specific) | H+ + NADH + 8-methyl-trans-non-2-enoyl-ACP -> NAD + 8-methyl-nonanoyl-ACP | cytosol | 1.3.1.0 | smc00005 or smc00326 | -
rxn03409_c0: Undecaprenyl-diphospho-N-acetylmuramoyl-(N-acetylglucosamine)- | ATP + NH3 + Undecaprenyl-diphospho-N-acetylmuramoyl--N-acetylglucosamine-L-ala-D-glu-meso-2-6-diaminopimeloyl-D-ala-D-ala -> H+ + ADP + Phosphate + Undecaprenyl-diphospho-N-acetylmuramoyl-(N-acetylglucosamine)-L-alanyl-D-glutaminyl-meso-2,6-diaminopimeloyl-D-alanyl-D-alanine | cytosol | 6.3.1.2 | smc00948 or smc02613 | -
rxn03931_c0: rxn03931 | H2O + DKDI -> H+ + DKH | cytosol | 3.7.1.- | smc01166 | -
rxn03932_c0: ATP:5-dehydro-2-deoxy-D-gluconate 6-phosphotransferase | ATP + DKH <-> H+ + ADP + DKHP | cytosol | - | smc00432 and smc01165 | -
rxn10052_c0: adenylate kinase (Inorganic triphosphate) | AMP + Triphosphate <-> PPi + ADP | cytosol | - | smc01288 | -
rxn00847_c0: rxn00847 | Methanol + Pyrroloquinoline-quinone -> Formaldehyde + PQQH2 | cytosol | 1.1.99.8 | smb20173 | -
rxn04133_c0: rxn04133 | H2O + 5-Hydroxyisourate -> H+ + CO2 + Allantoin | cytosol | - | unknown gene | -
rxn01748_c0: Allantoin amidohydrolase | H2O + Allantoin <-> Allantoate | cytosol | 3.5.2.5 | sma0552 | -
rxn11937_c0: Nitrogen:(NAD) oxidoreductase (N2O-forming) | H+ + NADH + Nitrous oxide -> H2O + NAD + N2 | cytosol | 1.7.99.6 | sma1182 | -
rxn01819_c0: Nomega Nomega dimethyl L arginine dimethylamidohydrolase | H2O + NG,NG-Dimethyl-L-arginine -> (CH3)2NH + Citrulline | cytosol | 3.5.3.18 | smb21304 | -
rxn00231_c0: Acetamide amidohydrolase | H2O + Acetamide -> NH3 + Acetate | cytosol | 3.5.1.4 | smc02442 or smc01962 | -
rxn06823_c0: Cyanoglycoside glucohydrolase | H2O + Cyanoglycoside <-> D-Glucose + Cyanohydrin | cytosol | 3.2.1.21 | smc04255 | -
rxn00223_c0: D glucose aldose ketose isomerase | D-Glucose <-> D-Fructose | cytosol | 5.3.1.5 | smc02163 | -
rxn01148_c0: ATP:D-arabinose 5-phosphotransferase | ATP + D-Arabinose <-> H+ + ADP + D-Arabinose5-phosphate | cytosol | 2.7.1.54 | smc00881 or sma0705 | -
rxn00950_c0: Cystathionine L-homocysteine-lyase (deaminating) | H2O + Cystathionine -> NH3 + Pyruvate + Homocysteine | cytosol | 4.4.1.8 | smc02117 | -
rxn05937_c0: Ferredoxin:NADP+ oxidoreductase | H+ + NADP + Reducedferredoxin <-> NADPH + Oxidizedferredoxin | cytosol | 1.18.1.2 | smc02122 | -
rxn05464_c0: trans-Octodec-2-enoyl-ACP:NAD+ oxidoreductase (A-specific) | H+ + NADH + trans-Octodec-2-enoyl-ACP -> NAD + Octodecanoyl-ACP | cytosol | 1.3.1.0 | smc00005 or smc00326 | -
rxn01923_c0: 2-Methylpropanoyl-CoA:oxygen 2,3-oxidoreductase | O2 + 2 Isobutyryl-CoA -> 2 H2O + 2 Methacrylyl-CoA | cytosol | 1.3.99.2 | smc01639 or sma1400 | -
rxn06759_c0: rxn06759 | CMP-N-acetylneuraminate + GM1 <-> H+ + CMP + GD1b | cytosol | 2.4.99.8 | smc03884 | -
rxn06517_c0: S-Alkyl-L-cysteine S-oxide alkyl-sulfenate-lyase | S-Alkyl-L-cysteine S-oxide <-> Dehydroalanine + Alkyl sulfenate | cytosol | 4.4.1.4 | smc02117 | -
rxn02406_c0: 3-Hydroxy-2-methylpropanoyl-CoA hydrolase | H2O + 3-Hydroxyisobutyryl-CoA <-> 2 H+ + CoA + 3-Hydroxyisobutyrate | cytosol | 3.1.2.4 | smb20752 | -
rxn01480_c0: 3-Hydroxy-2-methylpropanoate:NAD+ oxidoreductase | NAD + 3-Hydroxyisobutyrate <-> H+ + NADH + 3-Oxo-2-methylpropanoate | cytosol | 1.1.1.31 | (smb20751 or sma0516) or (smc02227 or sma1452 or smc01638) or (sma0516 or smb20751) | -
rxn00671_c0: 2-Methyl-3-oxopropanoate:NAD+ oxidoreductase (CoA-propanoylating) | CoA + NAD + 3-Oxo-2-methylpropanoate <-> CO2 + NADH + Propionyl-CoA | cytosol | 1.2.1.27 | smc00781 | -
rxn11663_c0: 4-(phosphonooxy)threonine:NAD oxidoreductase | NAD + 4-(Phosphonooxy)-threonine <-> CO2 + NADH + 3-Amino-2-oxopropyl phosphate | cytosol | 1.1.1.262 | smc00580 | -
rxn03891_c0: trans-hexaprenyltranstransferase | Isopentenyldiphosphate + all-trans-Hexaprenyl diphosphate -> PPi + H+ + all-trans-Heptaprenyl diphosphate | cytosol | 2.5.1.-, 2.5.1.30 | unknown gene | -
rxn12008_c0: rxn12008 | Isopentenyldiphosphate + all-trans-Heptaprenyl diphosphate -> PPi + H+ + Farnesylfarnesylgeraniol | cytosol | 2.5.1.- | unknown gene | -
rxn04675_c0: menaquinone biosynthesis protein related | H+ + Isochorismate + 2-Oxoglutarate -> CO2 + Pyruvate + SHCHC | cytosol | 2.5.1.64, 4.1.1.71, 4.1.3.- | unknown gene | -
rxn08708_c0: LPS heptose kinase I (LPS core synthesis) | ATP + heptosyl-heptosyl-kdo2-lipidA -> 4 H+ + ADP + phospho-heptosyl-heptosyl-kdo2-lipidA | cytosol | - | unknown gene | -
rxn08712_c0: heptosyltransferase III (LPS core synthesis) | phospho-heptosyl-heptosyl-kdo2-lipidA + ADP-L-glycero-D-manno-heptose -> ADP + heptosyl-phospho-heptosyl-heptosyl-kdo2-lipidA | cytosol | - | unknown gene | -
rxn08709_c0: LPS heptose kinase II (LPS core synthesis) | ATP + heptosyl-phospho-heptosyl-heptosyl-kdo2-lipidA -> H+ + ADP + phospho-heptosyl-phospho-heptosyl-heptosyl-kdo2-lipidA | cytosol | - | unknown gene | -
rxn08954_c0: 3-deoxy-D-manno-octulosonic acid transferase III (LPS core biosynthesis) | CMP-KDO + phospho-heptosyl-phospho-heptosyl-heptosyl-kdo2-lipidA -> H+ + CMP + kdo-phospho-heptosyl-phospho-heptosyl-heptosyl-kdo2-lipidA | cytosol | - | unknown gene | -
rxn09225_c0: rhamnosyltransferase I (LPS core biosynthesis) | 4 H+ + dTDP-rhamnose + kdo-phospho-heptosyl-phospho-heptosyl-heptosyl-kdo2-lipidA -> dTDP + inner core oligosaccharide lipid A | cytosol | - | unknown gene | -
rxn08618_c0: glucosyltransferase I (LPS core synthesis) | UDP-glucose + inner core oligosaccharide lipid A -> 4 H+ + UDP + glucosyl-inner core oligosaccharide lipid A | cytosol | - | unknown gene | -
rxn08583_c0: galactosyltransferase I (LPS core synthesis) | UDP-glucose + glucosyl-inner core oligosaccharide lipid A -> UDP + galactosyl-glucosyl-inner core oligosaccharide lipid A | cytosol | - | unknown gene | -
rxn08619_c0: glucosyltransferase II (LPS core synthesis) | UDP-glucose + galactosyl-glucosyl-inner core oligosaccharide lipid A -> UDP + glucosyl-galactosyl-glucosyl-inner core oligosaccharide lipid A | cytosol | - | unknown gene | -
rxn08620_c0: glucosyltransferase III (LPS core synthesis) | UDP-glucose + glucosyl-galactosyl-glucosyl-inner core oligosaccharide lipid A -> UDP + glucosyl-glucosyl-galactosyl-glucosyl-inner core oligosaccharide lipid A | cytosol | - | unknown gene | -
rxn08713_c0: heptosyltransferase IV (LPS core synthesis) | ADP-L-glycero-D-manno-heptose + glucosyl-glucosyl-galactosyl-glucosyl-inner core oligosaccharide lipid A -> ADP + core oligosaccharide lipid A | cytosol | - | unknown gene | -
rxn10484_c0: diaminopimelate dehydrogenase | 2 H+ + NH3 + NADPH + tetrahydrodipicolinate -> NADP + meso-2,6-Diaminopimelate | cytosol | - | unknown gene | -
rxn00730_c0: Malonyl-CoA:anthranilate N-malonyltransferase | Malonyl-CoA + Anthranilate <-> CoA + N-Malonylanthranilate | cytosol | 2.3.1.113 | smc01732 | -
rxn02270_c0: Branched chain acyl CoA dehydrogenase | FADH2 + Tiglyl-CoA -> H+ + FAD + 2-Methylbutyryl-CoA | cytosol | 1.3.99.12 | smb20753 | -
rxn02268_c0: (S)-2-methylbutanoyl-CoA:oxygen 2,3-oxidoreductase | O2 + 2 2-Methylbutyryl-CoA -> 2 H2O + 2 Tiglyl-CoA | cytosol | 1.3.99.2 | sma1400 or smc01639 | -
rxn06672_c0: biotin-carboxyl-carrier-protein:carbon-dioxide ligase (ADP-forming) | ATP + H2CO3 + Holo-[carboxylase] <-> H+ + ADP + Phosphate + Carboxybiotin-carboxyl-carrier protein | cytosol | 6.3.4.14 | unknown gene and smc01344 and unknown gene and smc01345 | -
rxn06673_c0: Acetyl-CoA:carbon-dioxide ligase (ADP-forming) | Acetyl-CoA + Carboxybiotin-carboxyl-carrier protein -> Malonyl-CoA + Holo-[carboxylase] | cytosol | 6.4.1.2 | smc00690 and smc02764 | -
rxn10030_c0: b-ketoacyl synthetase (n-C18:1) | 22 H+ + Acetyl-CoA + 15 NADPH + 8 Malonyl-CoA -> 7 H2O + 9 CoA + 8 CO2 + 15 NADP + octadecenoate | cytosol | - | unknown gene | -
rxn05744_c0: b-ketoacyl synthetase (n-C14:0) | 17 H+ + Acetyl-CoA + 12 NADPH + 6 Malonyl-CoA -> 5 H2O + 7 CoA + 6 CO2 + 12 NADP + Myristic acid | cytosol | - | unknown gene | -
rxn08615_c0: glycogen synthase (ADPGlc) | ADPglucose + glycogen(n-1) <-> ADP + Glycogen | cytosol | 2.4.1.21 | smc03924 or smb20704 | -
rxn05740_c0: 1 4 alpha glucan branching enzyme | Phosphate + Glycogen <-> Glucose-1-phosphate + glycogen(n-1) | cytosol | - | smc04460 | -